reduced_model_ZeLa_P6_Bio144 (LewisLabUCSD/iCHO3K): PHENYLALANINE METABOLISM
Organism: an organism or community that the file does not name
12 reactions and 35 genes.

1. L-Metanephrine:Oxygen Oxidoreductase (Deaminating) (Flavin-Containing) (HMR_6747)
   h2o + o2 + metanephrine => hydrogen peroxide + 3-methoxy-4-hydroxyphenylglycolaldehyde + methylamine  (cytosol)
   Genes: Maob or LOC100760815

2. Catechol O-Methyltransferase (HMR_6755)
   s-adenosyl-l-methionine + 3,4-dihydroxymandelate <=> H+ + s-adenosyl-l-homocysteine + 3-methoxy-4-hydroxymandelate  (cytosol)
   Genes: Comt or LOC100751123

3. Peroxidase (HMR_6813)
   H+ [cytosol] + 2 h2o [cytosol] + H+ [endoplasmic reticulum] + 5,6-Dihydroxyindole [cytosol] <=> hydrogen peroxide [cytosol] + 2 h2o [endoplasmic reticulum] + dopamine o-quinone [cytosol]
   Genes: LOC100757792 or Tpo or Prdx6 or Lpo or Epx

4. L-Tyrosine, L-Dopa:Oxygen Oxidoreductase (HMR_6874)
   o2 + l-tyrosine => h2o + l-dopaquinone  (cytosol)
   Genes: LOC100752294

5. phenylalanine transaminase (PHETA1), EC 2.6.1.1, 2.6.1.5, 2.6.1.57
   2-oxoglutarate + l-phenylalanine <=> l-glutamate(1-) + phenylpyruvate  (cytosol)
   Genes: Got1 or Got1l1

6. Phenylpyruvate:oxygen oxidoreductase (hydroxylating,decarboxylating) (PPOR), EC 1.13.11.27
   o2 + phenylpyruvate => co2 + 2-hydroxyphenylacetate  (cytosol)
   Genes: Hpd or Hpdl

7. phenylalanine transaminase (m) (PHETA1m), EC 2.6.1.1, 2.6.1.5, 2.6.1.57
   2-oxoglutarate + l-phenylalanine <=> l-glutamate(1-) + phenylpyruvate  (mitochondrion)
   Genes: Tat or Got2

8. L-Phenylalanine carboxy-lyase (PHYCBOXL), EC 4.1.1.28, 4.1.1.53
   H+ + l-phenylalanine => co2 + phenethylamine  (cytosol)
   Genes: Ddc

9. Phenethylamine oxidase (PEAMNO), EC 1.4.3.21, 1.4.3.22, 1.4.3.4
   h2o + o2 + phenethylamine => ammonium + hydrogen peroxide + phenylacetaldehyde  (cytosol)
   Genes: Aoc2 or LOC100760815 or LOC100763954 or Maob or Aoc2 or LOC100771382 or Aoc3

10. Phenylacetaldehyde:NAD+ oxidoreductase Phenylalanine metabolism / Styrene degradation EC:1.2.1.5 EC:1.2.1.39 (ALDD19x)
   h2o + NAD+ + phenylacetaldehyde <=> 2 H+ + NADH + phenylacetic acid  (cytosol)
   Genes: Aldh1a3 or LOC100755596 or LOC100761706 or LOC100768654 or LOC100757658 or LOC100757371 or LOC100768367 or Aldh7a1 or Aldh9a1 or Aldh3b2 or Aldh1a2 or LOC100756470 or Aldh8a1

11. phenylacetate-CoA ligase (PACCOAL), EC 6.2.1.30
   atp c10h12n5o13p3 + CoA + phenylacetic acid => amp c10h12n5o7p + diphosphate + phenylacetyl-coa  (cytosol)

12. Glycine N-Acyltransferase (HMR_8796)
   glycine + phenylacetyl-coa => H+ + CoA + phenylacetylglycine  (cytosol)
   Genes: LOC100774725